Biosynthesis of amino acids - Lacticaseibacillus paracasei subsp. paracasei 8700:2
KEGG pathway lpi01230
Organism: Lacticaseibacillus paracasei subsp. paracasei 8700:2 (Prokaryotes > Bacteria > Bacilli > Lacticaseibacillus)
The steps and any description are KEGG's general ones. This genome's genes are matched to them by orthology.
Class: Pathway map

## Lysine biosynthesis, acetyl-DAP pathway, aspartate => lysine (module M00525, complete in this genome)
1) L-Aspartate => 4-Phospho-L-aspartate. ATP + L-Aspartate <=> ADP + 4-Phospho-L-aspartate (R00480, EC 2.7.2.4). Catalysed by aspartate kinase: LBPG_01645, LBPG_02073.
2) 4-Phospho-L-aspartate => L-Aspartate 4-semialdehyde. L-Aspartate 4-semialdehyde + Orthophosphate + NADP+ <=> 4-Phospho-L-aspartate + NADPH + H+ (R02291, EC 1.2.1.11). Catalysed by aspartate-semialdehyde dehydrogenase: LBPG_01647.
3) L-Aspartate 4-semialdehyde => (2S,4S)-4-Hydroxy-2,3,4,5-tetrahydrodipicolinate. L-Aspartate 4-semialdehyde + Pyruvate <=> (2S,4S)-4-Hydroxy-2,3,4,5-tetrahydrodipicolinate + H2O (R10147, EC 4.3.3.7). Catalysed by 4-hydroxy-tetrahydrodipicolinate synthase: LBPG_01305, LBPG_01641.
4) (2S,4S)-4-Hydroxy-2,3,4,5-tetrahydrodipicolinate => 2,3,4,5-Tetrahydrodipicolinate. 2,3,4,5-Tetrahydrodipicolinate + NAD+ + H2O <=> (2S,4S)-4-Hydroxy-2,3,4,5-tetrahydrodipicolinate + NADH + H+ (R04198, EC 1.17.1.8). Catalysed by 4-hydroxy-tetrahydrodipicolinate reductase: LBPG_01640. Alternatively: 2,3,4,5-Tetrahydrodipicolinate + NADP+ + H2O <=> (2S,4S)-4-Hydroxy-2,3,4,5-tetrahydrodipicolinate + NADPH + H+ (R04199, EC 1.17.1.8). Catalysed by 4-hydroxy-tetrahydrodipicolinate reductase: LBPG_01640.
5) 2,3,4,5-Tetrahydrodipicolinate => N-Acetyl-L-2-amino-6-oxopimelate. 2,3,4,5-Tetrahydrodipicolinate + Acetyl-CoA + H2O <=> N-Acetyl-L-2-amino-6-oxopimelate + CoA (R04364, EC 2.3.1.89). Catalysed by tetrahydrodipicolinate N-acetyltransferase: LBPG_01643.
6) N-Acetyl-L-2-amino-6-oxopimelate => N6-Acetyl-LL-2,6-diaminoheptanedioate. N6-Acetyl-LL-2,6-diaminoheptanedioate + 2-Oxoglutarate <=> N-Acetyl-L-2-amino-6-oxopimelate + L-Glutamate (R04467, EC 2.6.1.-). Catalysed by aminotransferase: LBPG_02078, LBPG_02969.
7) N6-Acetyl-LL-2,6-diaminoheptanedioate => LL-2,6-Diaminoheptanedioate. N6-Acetyl-LL-2,6-diaminoheptanedioate + H2O <=> Acetate + LL-2,6-Diaminoheptanedioate (R02733, EC 3.5.1.47). Catalysed by N-acetyldiaminopimelate deacetylase: LBPG_01642.
8) LL-2,6-Diaminoheptanedioate <=> meso-2,6-Diaminoheptanedioate (R02735, EC 5.1.1.7). Catalysed by diaminopimelate epimerase: LBPG_01646.
9) meso-2,6-Diaminoheptanedioate => L-Lysine. meso-2,6-Diaminoheptanedioate <=> L-Lysine + CO2 (R00451, EC 4.1.1.20). Catalysed by diaminopimelate decarboxylase: LBPG_01644.

## Histidine biosynthesis, PRPP => histidine (module M00026, complete in this genome)
1) 5-Phospho-alpha-D-ribose 1-diphosphate => 1-(5-Phospho-D-ribosyl)-ATP. 1-(5-Phospho-D-ribosyl)-ATP + Diphosphate <=> ATP + 5-Phospho-alpha-D-ribose 1-diphosphate (R01071, EC 2.4.2.17). Catalysed by ATP phosphoribosyltransferase: LBPG_00395; ATP phosphoribosyltransferase regulatory subunit: LBPG_00394.
2) 1-(5-Phospho-D-ribosyl)-ATP => Phosphoribosyl-AMP. 1-(5-Phospho-D-ribosyl)-ATP + H2O <=> Phosphoribosyl-AMP + Diphosphate (R04035, EC 3.6.1.31). Catalysed by phosphoribosyl-ATP pyrophosphohydrolase: LBPG_00402.
3) Phosphoribosyl-AMP => 5-(5-Phospho-D-ribosylaminoformimino)-1-(5-phosphoribosyl)-imidazole-4-carboxamide. Phosphoribosyl-AMP + H2O <=> 5-(5-Phospho-D-ribosylaminoformimino)-1-(5-phosphoribosyl)-imidazole-4-carboxamide (R04037, EC 3.5.4.19). Catalysed by phosphoribosyl-AMP cyclohydrolase: LBPG_00401.
4) 5-(5-Phospho-D-ribosylaminoformimino)-1-(5-phosphoribosyl)-imidazole-4-carboxamide <=> N-(5'-Phospho-D-1'-ribulosylformimino)-5-amino-1-(5''-phospho-D-ribosyl)-4-imidazolecarboxamide (R04640, EC 5.3.1.16). Catalysed by phosphoribosylformimino-5-aminoimidazole carboxamide ribotide isomerase: LBPG_00399.
5) N-(5'-Phospho-D-1'-ribulosylformimino)-5-amino-1-(5''-phospho-D-ribosyl)-4-imidazolecarboxamide => D-erythro-1-(Imidazol-4-yl)glycerol 3-phosphate. N-(5'-Phospho-D-1'-ribulosylformimino)-5-amino-1-(5''-phospho-D-ribosyl)-4-imidazolecarboxamide + L-Glutamine <=> D-erythro-1-(Imidazol-4-yl)glycerol 3-phosphate + 1-(5'-Phosphoribosyl)-5-amino-4-imidazolecarboxamide + L-Glutamate (R04558, EC 4.3.2.10). Catalysed by imidazole glycerol-phosphate synthase subunit HisF: LBPG_00400; imidazole glycerol-phosphate synthase subunit HisH: LBPG_00398.
6) D-erythro-1-(Imidazol-4-yl)glycerol 3-phosphate => 3-(Imidazol-4-yl)-2-oxopropyl phosphate. D-erythro-1-(Imidazol-4-yl)glycerol 3-phosphate <=> 3-(Imidazol-4-yl)-2-oxopropyl phosphate + H2O (R03457, EC 4.2.1.19). Catalysed by imidazoleglycerol-phosphate dehydratase: LBPG_00397.
7) 3-(Imidazol-4-yl)-2-oxopropyl phosphate => L-Histidinol phosphate. L-Histidinol phosphate + 2-Oxoglutarate <=> 3-(Imidazol-4-yl)-2-oxopropyl phosphate + L-Glutamate (R03243, EC 2.6.1.9). Catalysed by histidinol-phosphate aminotransferase: LBPG_00393, LBPG_00403.
8) L-Histidinol phosphate => L-Histidinol. L-Histidinol phosphate + H2O <=> L-Histidinol + Orthophosphate (R03013, EC 3.1.3.15). Catalysed by histidinol-phosphatase (PHP family): LBPG_03059.
9) L-Histidinol => L-Histidinal. L-Histidinol + NAD+ <=> L-Histidinal + NADH + H+ (R03012, EC 1.1.1.23). Catalysed by histidinol dehydrogenase: LBPG_00396.
10) L-Histidinal => L-Histidine. L-Histidinal + H2O + NAD+ <=> L-Histidine + NADH + H+ (R01163, EC 1.1.1.23). Catalysed by histidinol dehydrogenase: LBPG_00396.

## Glycolysis, core module involving three-carbon compounds (module M00002, complete in this genome)
1) Glycerone phosphate <=> D-Glyceraldehyde 3-phosphate. D-Glyceraldehyde 3-phosphate <=> Glycerone phosphate (R01015, EC 5.3.1.1). Catalysed by triosephosphate isomerase (TIM): LBPG_00140, LBPG_01289.
2) D-Glyceraldehyde 3-phosphate <=> 3-Phospho-D-glyceroyl phosphate. D-Glyceraldehyde 3-phosphate + Orthophosphate + NAD+ <=> 3-Phospho-D-glyceroyl phosphate + NADH + H+ (R01061, EC 1.2.1.12). Catalysed by glyceraldehyde 3-phosphate dehydrogenase (phosphorylating): LBPG_00138.
3) 3-Phospho-D-glyceroyl phosphate <=> 3-Phospho-D-glycerate. ATP + 3-Phospho-D-glycerate <=> ADP + 3-Phospho-D-glyceroyl phosphate (R01512, EC 2.7.2.3). Catalysed by phosphoglycerate kinase: LBPG_00139.
4) 3-Phospho-D-glycerate <=> 2-Phospho-D-glycerate. 2-Phospho-D-glycerate <=> 3-Phospho-D-glycerate (R01518, EC 5.4.2.11). Catalysed by 2,3-bisphosphoglycerate-dependent phosphoglycerate mutase: LBPG_02054, LBPG_02262.
5) 2-Phospho-D-glycerate <=> Phosphoenolpyruvate. 2-Phospho-D-glycerate <=> Phosphoenolpyruvate + H2O (R00658, EC 4.2.1.11). Catalysed by enolase 1/2/3: LBPG_00141, LBPG_02356.
6) Phosphoenolpyruvate => Pyruvate. ATP + Pyruvate <=> ADP + Phosphoenolpyruvate (R00200, EC 2.7.1.40). Catalysed by pyruvate kinase: LBPG_00471.

## Threonine biosynthesis, aspartate => homoserine => threonine (module M00018, complete in this genome)
1) L-Aspartate => 4-Phospho-L-aspartate. Reaction R00480 (LBPG_01645, LBPG_02073), as in step 1 of module M00525.
2) 4-Phospho-L-aspartate => L-Aspartate 4-semialdehyde. Reaction R02291 (LBPG_01647), as in step 2 of module M00525.
3) L-Aspartate 4-semialdehyde => L-Homoserine. L-Homoserine + NAD+ <=> L-Aspartate 4-semialdehyde + NADH + H+ (R01773, EC 1.1.1.3). Catalysed by homoserine dehydrogenase: LBPG_02072. Alternatively: L-Homoserine + NADP+ <=> L-Aspartate 4-semialdehyde + NADPH + H+ (R01775, EC 1.1.1.3). Catalysed by homoserine dehydrogenase: LBPG_02072.
4) L-Homoserine => O-Phospho-L-homoserine. ATP + L-Homoserine <=> ADP + O-Phospho-L-homoserine (R01771, EC 2.7.1.39). Catalysed by homoserine kinase: LBPG_02070.
5) O-Phospho-L-homoserine => L-Threonine. O-Phospho-L-homoserine + H2O <=> L-Threonine + Orthophosphate (R01466, EC 4.2.3.1). Catalysed by threonine synthase: LBPG_02071.

## Formaldehyde assimilation, ribulose monophosphate pathway (module M00345, complete in this genome)
1) D-Ribulose 5-phosphate + Formaldehyde <=> D-arabino-Hex-3-ulose 6-phosphate (R05338, EC 4.1.2.43). Catalysed by 3-hexulose-6-phosphate synthase: LBPG_03035.
2) D-arabino-Hex-3-ulose 6-phosphate <=> D-Fructose 6-phosphate (R05339, EC 5.3.1.27). Catalysed by 6-phospho-3-hexuloisomerase: LBPG_03036.
3) D-Fructose 6-phosphate <=> D-Fructose 1,6-bisphosphate. ATP + D-Fructose 6-phosphate <=> ADP + D-Fructose 1,6-bisphosphate (R00756, EC 2.7.1.11). Catalysed by 6-phosphofructokinase 1: LBPG_00472.
4) D-Fructose 1,6-bisphosphate <=> D-Glyceraldehyde 3-phosphate. D-Fructose 1,6-bisphosphate <=> Glycerone phosphate + D-Glyceraldehyde 3-phosphate (R01068, EC 4.1.2.13). Catalysed by fructose-bisphosphate aldolase, class II: LBPG_01726, LBPG_02521, LBPG_02539, LBPG_02618.

## Proline biosynthesis, glutamate => proline (module M00015, complete in this genome)
1) L-Glutamate => L-Glutamyl 5-phosphate. ATP + L-Glutamate <=> ADP + L-Glutamyl 5-phosphate (R00239, EC 2.7.2.11). Catalysed by glutamate 5-kinase: LBPG_02273.
2) L-Glutamyl 5-phosphate => L-Glutamate 5-semialdehyde. L-Glutamate 5-semialdehyde + Orthophosphate + NADP+ <=> L-Glutamyl 5-phosphate + NADPH + H+ (R03313, EC 1.2.1.41). Catalysed by glutamate-5-semialdehyde dehydrogenase: LBPG_02272.
3) L-Glutamate 5-semialdehyde => (S)-1-Pyrroline-5-carboxylate. L-Glutamate 5-semialdehyde <=> (S)-1-Pyrroline-5-carboxylate + H2O (R03314). Non-enzymatic.
4) (S)-1-Pyrroline-5-carboxylate => L-Proline. L-Proline + NADP+ <=> (S)-1-Pyrroline-5-carboxylate + NADPH + H+ (R01251, EC 1.5.1.2). Catalysed by pyrroline-5-carboxylate reductase: LBPG_01081.

## Cysteine biosynthesis, serine => cysteine (module M00021, complete in this genome)
1) L-Serine => O-Acetyl-L-serine. L-Serine + Acetyl-CoA <=> O-Acetyl-L-serine + CoA (R00586, EC 2.3.1.30). Catalysed by serine O-acetyltransferase: LBPG_02660.
2) O-Acetyl-L-serine + Hydrogen sulfide => L-Cysteine. O-Acetyl-L-serine + Hydrogen sulfide <=> L-Cysteine + Acetate (R00897, EC 2.5.1.47). Catalysed by cysteine synthase: LBPG_02661.

## Methionine biosynthesis, aspartate => homoserine => methionine (module M00017, partly present)
1) L-Aspartate => 4-Phospho-L-aspartate. Reaction R00480 (LBPG_01645, LBPG_02073), as in step 1 of module M00525.
2) 4-Phospho-L-aspartate => L-Aspartate 4-semialdehyde. Reaction R02291 (LBPG_01647), as in step 2 of module M00525.
3) L-Aspartate 4-semialdehyde => L-Homoserine. Reaction R01773 (LBPG_02072), as in step 3 of module M00018. Alternatively: Reaction R01775 (LBPG_02072), as in step 3 of module M00018.
4) L-Homoserine => O-Succinyl-L-homoserine. Reaction R01777. No gene is listed for this step.
5) O-Succinyl-L-homoserine => L-Cystathionine. Reaction R03260. No gene is listed for this step.
6) From the product of step 3: L-Homoserine => O-Phospho-L-homoserine. Reaction R01771 (LBPG_02070), as in step 4 of module M00018.
7) O-Phospho-L-homoserine => L-Cystathionine. Reaction R13363. No gene is listed for this step.
8) L-Cystathionine => L-Homocysteine. L-Cystathionine + H2O <=> L-Homocysteine + Ammonia + Pyruvate (R01286, EC 4.4.1.13). Catalysed by cysteine-S-conjugate beta-lyase: LBPG_02663; cysteine-S-conjugate beta-lyase: LBPG_00064, LBPG_02471.
9) L-Homocysteine => L-Methionine. 5-Methyltetrahydropteroyltri-L-glutamate + L-Homocysteine <=> Tetrahydropteroyltri-L-glutamate + L-Methionine (R04405, EC 2.1.1.14). Catalysed by 5-methyltetrahydropteroyltriglutamate--homocysteine methyltransferase: LBPG_02684.

## Tryptophan biosynthesis, chorismate => tryptophan (module M00023, partly present)
1) Chorismate => Anthranilate. Reaction R00985 or R00986. No gene is listed for this step.
2) Anthranilate => N-(5-Phospho-D-ribosyl)anthranilate. N-(5-Phospho-D-ribosyl)anthranilate + Diphosphate <=> Anthranilate + 5-Phospho-alpha-D-ribose 1-diphosphate (R01073, EC 2.4.2.18). Catalysed by anthranilate phosphoribosyltransferase: LBPG_01630.
3) N-(5-Phospho-D-ribosyl)anthranilate <=> 1-(2-Carboxyphenylamino)-1-deoxy-D-ribulose 5-phosphate (R03509, EC 5.3.1.24). Catalysed by phosphoribosylanthranilate isomerase: LBPG_01628.
4) 1-(2-Carboxyphenylamino)-1-deoxy-D-ribulose 5-phosphate => Indoleglycerol phosphate. 1-(2-Carboxyphenylamino)-1-deoxy-D-ribulose 5-phosphate <=> Indoleglycerol phosphate + CO2 + H2O (R03508, EC 4.1.1.48). Catalysed by indole-3-glycerol phosphate synthase: LBPG_01629.
5) Indoleglycerol phosphate => L-Tryptophan. L-Serine + Indoleglycerol phosphate <=> L-Tryptophan + D-Glyceraldehyde 3-phosphate + H2O (R02722, EC 4.2.1.20). Catalysed by tryptophan synthase alpha chain: LBPG_01626; tryptophan synthase beta chain: LBPG_01627.

## Cysteine biosynthesis, methionine => cysteine (module M00609, partly present)
1) L-Methionine => S-Adenosyl-L-methionine. Orthophosphate + Diphosphate + S-Adenosyl-L-methionine <=> ATP + L-Methionine + H2O (R00177, EC 2.5.1.6). Catalysed by S-adenosylmethionine synthetase: LBPG_00003.
2) S-Adenosyl-L-methionine => S-Adenosyl-L-homocysteine. Reaction R10404. No gene is listed for this step.
3) S-Adenosyl-L-homocysteine => S-Ribosyl-L-homocysteine. S-Adenosyl-L-homocysteine + H2O <=> S-Ribosyl-L-homocysteine + Adenine (R00194, EC 3.2.2.9). Catalysed by adenosylhomocysteine nucleosidase: LBPG_00539.
4) S-Ribosyl-L-homocysteine => L-Homocysteine. S-Ribosyl-L-homocysteine <=> (S)-4,5-Dihydroxypentane-2,3-dione + L-Homocysteine (R01291, EC 4.4.1.21). Catalysed by S-ribosylhomocysteine lyase: LBPG_02832.
5) L-Homocysteine => L-Cystathionine. Reaction R10305. No gene is listed for this step.
6) L-Cystathionine => L-Cysteine. Reaction R01001. No gene is listed for this step.

## Arginine biosynthesis, ornithine => arginine (module M00844, partly present)
1) Carbamoyl phosphate + L-Ornithine => L-Citrulline. Reaction R01398. No gene is listed for this step.
2) L-Citrulline + L-Aspartate => N-(L-Arginino)succinate. ATP + L-Citrulline + L-Aspartate <=> AMP + Diphosphate + N-(L-Arginino)succinate (R01954, EC 6.3.4.5). Catalysed by argininosuccinate synthase: LBPG_01417.
3) N-(L-Arginino)succinate => L-Arginine + Fumarate. N-(L-Arginino)succinate <=> Fumarate + L-Arginine (R01086, EC 4.3.2.1). Catalysed by argininosuccinate lyase: LBPG_01418.

## Further reactions
Pyruvate => (S)-2-Acetolactate. (S)-2-Acetolactate + CO2 <=> 2 Pyruvate (R00226, EC 2.2.1.6). Catalysed by acetolactate synthase I/II/III large subunit: LBPG_01824.
3-Methyl-2-oxobutanoic acid <=> L-Valine. L-Valine + 2-Oxoglutarate <=> 3-Methyl-2-oxobutanoic acid + L-Glutamate (R01214, EC 2.6.1.42). Catalysed by branched-chain amino acid aminotransferase: LBPG_01957.
2-Oxobutanoate => (S)-2-Aceto-2-hydroxybutanoate. Pyruvate + 2-Oxobutanoate <=> (S)-2-Aceto-2-hydroxybutanoate + CO2 (R08648, EC 2.2.1.6). Catalysed by acetolactate synthase I/II/III large subunit: LBPG_01824.
(S)-3-Methyl-2-oxopentanoic acid <=> L-Isoleucine. L-Isoleucine + 2-Oxoglutarate <=> (S)-3-Methyl-2-oxopentanoic acid + L-Glutamate (R02199, EC 2.6.1.42). Catalysed by branched-chain amino acid aminotransferase: LBPG_01957.
N-Succinyl-LL-2,6-diaminoheptanedioate => LL-2,6-Diaminoheptanedioate. N-Succinyl-LL-2,6-diaminoheptanedioate + H2O <=> Succinate + LL-2,6-Diaminoheptanedioate (R02734, EC 3.5.1.18). Catalysed by succinyl-diaminopimelate desuccinylase: LBPG_00643, LBPG_01066.
L-Threonine => 2-Oxobutanoate. L-Threonine <=> 2-Oxobutanoate + Ammonia (R00996, EC 4.3.1.19). Catalysed by threonine dehydratase: LBPG_02096.
D-Xylulose 5-phosphate <=> D-Ribulose 5-phosphate. D-Ribulose 5-phosphate <=> D-Xylulose 5-phosphate (R01529, EC 5.1.3.1). Catalysed by ribulose-phosphate 3-epimerase: LBPG_00896.
D-Ribulose 5-phosphate <=> D-Ribose 5-phosphate. D-Ribose 5-phosphate <=> D-Ribulose 5-phosphate (R01056, EC 5.3.1.6). Catalysed by ribose 5-phosphate isomerase A: LBPG_01266, LBPG_02239.
Chorismate <=> Prephenate (R01715, EC 5.4.99.5). Catalysed by chorismate mutase: LBPG_00770.
Phenylpyruvate => L-Phenylalanine. L-Phenylalanine + 2-Oxoglutarate <=> Phenylpyruvate + L-Glutamate (R00694, EC 2.6.1.9). Catalysed by histidinol-phosphate aminotransferase: LBPG_00393, LBPG_00403.
3-(4-Hydroxyphenyl)pyruvate => L-Tyrosine. L-Tyrosine + 2-Oxoglutarate <=> 3-(4-Hydroxyphenyl)pyruvate + L-Glutamate (R00734, EC 2.6.1.9). Catalysed by histidinol-phosphate aminotransferase: LBPG_00393, LBPG_00403.
D-Ribose 5-phosphate => 5-Phospho-alpha-D-ribose 1-diphosphate. ATP + D-Ribose 5-phosphate <=> AMP + 5-Phospho-alpha-D-ribose 1-diphosphate (R01049, EC 2.7.6.1). Catalysed by ribose-phosphate pyrophosphokinase: LBPG_01146, LBPG_01506.
Pyruvate => Oxaloacetate. ATP + Pyruvate + HCO3- <=> ADP + Orthophosphate + Oxaloacetate (R00344, EC 6.4.1.1). Catalysed by pyruvate carboxylase: LBPG_00512.
L-Aspartate => L-Alanine. L-Aspartate <=> L-Alanine + CO2 (R00397, EC 4.1.1.12). Catalysed by aspartate 4-decarboxylase: LBPG_01343.
L-Aspartate => L-Asparagine. ATP + L-Aspartate + L-Glutamine + H2O <=> AMP + Diphosphate + L-Asparagine + L-Glutamate (R00578, EC 6.3.5.4). Catalysed by asparagine synthase (glutamine-hydrolysing): LBPG_02083.
L-Glutamate => L-Glutamine. ATP + L-Glutamate + Ammonia <=> ADP + Orthophosphate + L-Glutamine (R00253, EC 6.3.1.2). Catalysed by glutamine synthetase: LBPG_00927, LBPG_02624.
L-Glutamine => L-Glutamate. 2 L-Glutamate + NADP+ <=> L-Glutamine + 2-Oxoglutarate + NADPH + H+ (R00114, EC 1.4.1.13). Catalysed by glutamate synthase (NADPH) large chain: LBPG_03102; glutamate synthase (NADPH) small chain: LBPG_03101.
Glycine <=> L-Serine. 5,10-Methylenetetrahydrofolate + Glycine + H2O <=> Tetrahydrofolate + L-Serine (R00945, EC 2.1.2.1). Catalysed by glycine hydroxymethyltransferase: LBPG_00660.
L-Serine => Pyruvate. L-Serine <=> Pyruvate + Ammonia (R00220, EC 4.3.1.17, 4.3.1.19). Catalysed by L-serine dehydratase: LBPG_00619, LBPG_00620; threonine dehydratase: LBPG_02096.
(S)-1-Pyrroline-5-carboxylate => L-Proline. L-Proline + NAD+ <=> (S)-1-Pyrroline-5-carboxylate + NADH + H+ (R01248, EC 1.5.1.2). Catalysed by pyrroline-5-carboxylate reductase: LBPG_01081.
O-Phospho-L-serine => L-Cysteine. O-Phospho-L-serine + Hydrogen sulfide <=> L-Cysteine + Orthophosphate (R07274, EC 2.5.1.47). Catalysed by cysteine synthase: LBPG_02661.
L-Histidinol => L-Histidine. L-Histidinol + 2 NAD+ + H2O <=> L-Histidine + 2 NADH + 2 H+ (R01158, EC 1.1.1.23). Catalysed by histidinol dehydrogenase: LBPG_00396.
L-Leucine <=> 4-Methyl-2-oxopentanoate. L-Leucine + 2-Oxoglutarate <=> 4-Methyl-2-oxopentanoate + L-Glutamate (R01090, EC 2.6.1.42). Catalysed by branched-chain amino acid aminotransferase: LBPG_01957.

## Modules complete in this genome
Cysteine biosynthesis, serine => cysteine (M00021)
Histidine biosynthesis, PRPP => histidine (M00026)
Formaldehyde assimilation, ribulose monophosphate pathway (M00345)
Glycolysis, core module involving three-carbon compounds (M00002)
PRPP biosynthesis, ribose-5P => PRPP (M00005)
Lysine biosynthesis, acetyl-DAP pathway, aspartate => lysine (M00525)
Proline biosynthesis, glutamate => proline (M00015)
Threonine biosynthesis, aspartate => homoserine => threonine (M00018)
Pentose phosphate pathway, archaea, fructose-6P => ribose-5P (M00580)
